Biosynthesis of secondary metabolites - Punctularia strigosozonata (part 1 of 3)
KEGG pathway psq01110
Organism: Punctularia strigosozonata (Eukaryotes > Fungi > Basidiomycetes > Agaricomycetes)
Genes are placed on KEGG's reference pathway by orthology. The organism may not use every step.
Class: Pathway map

## Valine/isoleucine biosynthesis, pyruvate => valine / 2-oxobutanoate => isoleucine (module M00019, complete in this genome)
1) Pyruvate <=> (S)-2-Acetolactate. (S)-2-Acetolactate + CO2 <=> 2 Pyruvate (R00226, EC 2.2.1.6). Catalysed by acetolactate synthase I/II/III large subunit: PUNSTDRAFT_71046; acetolactate synthase I/III small subunit: PUNSTDRAFT_61972.
2) (S)-2-Acetolactate <=> 3-Hydroxy-3-methyl-2-oxobutanoic acid (R05071, EC 1.1.1.86). Catalysed by ketol-acid reductoisomerase: PUNSTDRAFT_52034.
3) 3-Hydroxy-3-methyl-2-oxobutanoic acid <=> (R)-2,3-Dihydroxy-3-methylbutanoate. (R)-2,3-Dihydroxy-3-methylbutanoate + NADP+ <=> 3-Hydroxy-3-methyl-2-oxobutanoic acid + NADPH + H+ (R04440, EC 1.1.1.86). Catalysed by ketol-acid reductoisomerase: PUNSTDRAFT_52034.
* Alternative to steps 2-3: (S)-2-Acetolactate => (R)-2,3-Dihydroxy-3-methylbutanoate. (R)-2,3-Dihydroxy-3-methylbutanoate + NADP+ <=> (S)-2-Acetolactate + NADPH + H+ (R04439, EC 1.1.1.86). Catalysed by ketol-acid reductoisomerase: PUNSTDRAFT_52034.
4) (R)-2,3-Dihydroxy-3-methylbutanoate <=> 3-Methyl-2-oxobutanoic acid. (R)-2,3-Dihydroxy-3-methylbutanoate <=> 3-Methyl-2-oxobutanoic acid + H2O (R04441, EC 4.2.1.9). Catalysed by dihydroxy-acid dehydratase: PUNSTDRAFT_141974, PUNSTDRAFT_50174.
5) 3-Methyl-2-oxobutanoic acid <=> L-Valine. L-Valine + 2-Oxoglutarate <=> 3-Methyl-2-oxobutanoic acid + L-Glutamate (R01214, EC 2.6.1.42). Catalysed by branched-chain amino acid aminotransferase: PUNSTDRAFT_48252.
6) New starting compound: 2-Oxobutanoate <=> (S)-2-Aceto-2-hydroxybutanoate. Pyruvate + 2-Oxobutanoate <=> (S)-2-Aceto-2-hydroxybutanoate + CO2 (R08648, EC 2.2.1.6). Catalysed by acetolactate synthase I/II/III large subunit: PUNSTDRAFT_71046; acetolactate synthase I/III small subunit: PUNSTDRAFT_61972.
7) (S)-2-Aceto-2-hydroxybutanoate <=> (R)-3-Hydroxy-3-methyl-2-oxopentanoate (R05069, EC 1.1.1.86). Catalysed by ketol-acid reductoisomerase: PUNSTDRAFT_52034.
8) (R)-3-Hydroxy-3-methyl-2-oxopentanoate <=> (R)-2,3-Dihydroxy-3-methylpentanoate. (R)-2,3-Dihydroxy-3-methylpentanoate + NADP+ <=> (R)-3-Hydroxy-3-methyl-2-oxopentanoate + NADPH + H+ (R05068, EC 1.1.1.86). Catalysed by ketol-acid reductoisomerase: PUNSTDRAFT_52034.
9) (R)-2,3-Dihydroxy-3-methylpentanoate <=> (S)-3-Methyl-2-oxopentanoic acid. (R)-2,3-Dihydroxy-3-methylpentanoate <=> (S)-3-Methyl-2-oxopentanoic acid + H2O (R05070, EC 4.2.1.9). Catalysed by dihydroxy-acid dehydratase: PUNSTDRAFT_141974, PUNSTDRAFT_50174.
10) (S)-3-Methyl-2-oxopentanoic acid <=> L-Isoleucine. L-Isoleucine + 2-Oxoglutarate <=> (S)-3-Methyl-2-oxopentanoic acid + L-Glutamate (R02199, EC 2.6.1.42). Catalysed by branched-chain amino acid aminotransferase: PUNSTDRAFT_48252.

## Heme biosynthesis, animals and fungi, glycine => heme (module M00868, complete in this genome)
1) Glycine <=> 5-Aminolevulinate. Succinyl-CoA + Glycine <=> 5-Aminolevulinate + CoA + CO2 (R00830, EC 2.3.1.37). Catalysed by 5-aminolevulinate synthase: PUNSTDRAFT_50991.
2) 5-Aminolevulinate <=> Porphobilinogen. 2 5-Aminolevulinate <=> Porphobilinogen + 2 H2O (R00036, EC 4.2.1.24). Catalysed by porphobilinogen synthase: PUNSTDRAFT_50323.
3) Porphobilinogen <=> Hydroxymethylbilane. 4 Porphobilinogen + H2O <=> Hydroxymethylbilane + 4 Ammonia (R00084, EC 2.5.1.61). Catalysed by hydroxymethylbilane synthase: PUNSTDRAFT_94123.
4) Hydroxymethylbilane <=> Uroporphyrinogen III. Hydroxymethylbilane <=> Uroporphyrinogen III + H2O (R03165, EC 4.2.1.75). Catalysed by uroporphyrinogen-III synthase: PUNSTDRAFT_115725.
5) Uroporphyrinogen III <=> Coproporphyrinogen III. Uroporphyrinogen III <=> Coproporphyrinogen III + 4 CO2 (R03197, EC 4.1.1.37). Catalysed by uroporphyrinogen decarboxylase: PUNSTDRAFT_112243, PUNSTDRAFT_132997.
6) Coproporphyrinogen III <=> Protoporphyrinogen IX. Coproporphyrinogen III + Oxygen <=> Protoporphyrinogen IX + 2 CO2 + 2 H2O (R03220, EC 1.3.3.3). Catalysed by coproporphyrinogen III oxidase: PUNSTDRAFT_96876.
7) Protoporphyrinogen IX <=> Protoporphyrin. Protoporphyrinogen IX + 3 Oxygen <=> Protoporphyrin + 3 Hydrogen peroxide (R03222, EC 1.3.3.4). Catalysed by protoporphyrinogen/coproporphyrinogen III oxidase: PUNSTDRAFT_144078, PUNSTDRAFT_91689.
8) Protoporphyrin <=> Heme. Protoporphyrin + Fe2+ <=> Heme + 2 H+ (R00310, EC 4.98.1.1). Catalysed by protoporphyrin/coproporphyrin ferrochelatase: PUNSTDRAFT_61953.

## Shikimate pathway, phosphoenolpyruvate + erythrose-4P => chorismate (module M00022, complete in this genome)
1) Phosphoenolpyruvate + D-Erythrose 4-phosphate <=> 2-Dehydro-3-deoxy-D-arabino-heptonate 7-phosphate. Phosphoenolpyruvate + D-Erythrose 4-phosphate + H2O <=> 2-Dehydro-3-deoxy-D-arabino-heptonate 7-phosphate + Orthophosphate (R01826, EC 2.5.1.54). Catalysed by 3-deoxy-7-phosphoheptulonate synthase: PUNSTDRAFT_122265, PUNSTDRAFT_82667, PUNSTDRAFT_97765.
2) 2-Dehydro-3-deoxy-D-arabino-heptonate 7-phosphate <=> 3-Dehydroquinate. 2-Dehydro-3-deoxy-D-arabino-heptonate 7-phosphate <=> 3-Dehydroquinate + Orthophosphate (R03083, EC 4.2.3.4). Catalysed by pentafunctional AROM polypeptide: PUNSTDRAFT_91763.
3) 3-Dehydroquinate <=> 3-Dehydroshikimate. 3-Dehydroquinate <=> 3-Dehydroshikimate + H2O (R03084, EC 4.2.1.10). Catalysed by pentafunctional AROM polypeptide: PUNSTDRAFT_91763.
4) 3-Dehydroshikimate <=> Shikimate. Shikimate + NADP+ <=> 3-Dehydroshikimate + NADPH + H+ (R02413, EC 1.1.1.25). Catalysed by pentafunctional AROM polypeptide: PUNSTDRAFT_91763.
5) Shikimate <=> Shikimate 3-phosphate. ATP + Shikimate <=> ADP + Shikimate 3-phosphate (R02412, EC 2.7.1.71). Catalysed by pentafunctional AROM polypeptide: PUNSTDRAFT_91763.
6) Shikimate 3-phosphate <=> 5-O-(1-Carboxyvinyl)-3-phosphoshikimate. Phosphoenolpyruvate + Shikimate 3-phosphate <=> Orthophosphate + 5-O-(1-Carboxyvinyl)-3-phosphoshikimate (R03460, EC 2.5.1.19). Catalysed by pentafunctional AROM polypeptide: PUNSTDRAFT_91763.
7) 5-O-(1-Carboxyvinyl)-3-phosphoshikimate <=> Chorismate. 5-O-(1-Carboxyvinyl)-3-phosphoshikimate <=> Chorismate + Orthophosphate (R01714, EC 4.2.3.5). Catalysed by chorismate synthase: PUNSTDRAFT_56453.

## Tryptophan biosynthesis, chorismate => tryptophan (module M00023, complete in this genome)
1) Chorismate <=> Anthranilate. Chorismate + Ammonia <=> Anthranilate + Pyruvate + H2O (R00985, EC 4.1.3.27). Catalysed by anthranilate synthase / indole-3-glycerol phosphate synthase: PUNSTDRAFT_113682, PUNSTDRAFT_52583; anthranilate synthase / indole-3-glycerol phosphate synthase / phosphoribosylanthranilate isomerase: PUNSTDRAFT_105798. Alternatively: Chorismate + L-Glutamine <=> Anthranilate + Pyruvate + L-Glutamate (R00986, EC 4.1.3.27). Catalysed by anthranilate synthase / indole-3-glycerol phosphate synthase: PUNSTDRAFT_113682, PUNSTDRAFT_52583; anthranilate synthase / indole-3-glycerol phosphate synthase / phosphoribosylanthranilate isomerase: PUNSTDRAFT_105798.
2) Anthranilate <=> N-(5-Phospho-D-ribosyl)anthranilate. N-(5-Phospho-D-ribosyl)anthranilate + Diphosphate <=> Anthranilate + 5-Phospho-alpha-D-ribose 1-diphosphate (R01073, EC 2.4.2.18). Catalysed by anthranilate phosphoribosyltransferase: PUNSTDRAFT_118162.
3) N-(5-Phospho-D-ribosyl)anthranilate <=> 1-(2-Carboxyphenylamino)-1-deoxy-D-ribulose 5-phosphate (R03509, EC 5.3.1.24). Catalysed by anthranilate synthase / indole-3-glycerol phosphate synthase / phosphoribosylanthranilate isomerase: PUNSTDRAFT_105798.
4) 1-(2-Carboxyphenylamino)-1-deoxy-D-ribulose 5-phosphate <=> Indoleglycerol phosphate. 1-(2-Carboxyphenylamino)-1-deoxy-D-ribulose 5-phosphate <=> Indoleglycerol phosphate + CO2 + H2O (R03508, EC 4.1.1.48). Catalysed by anthranilate synthase / indole-3-glycerol phosphate synthase: PUNSTDRAFT_113682, PUNSTDRAFT_52583; anthranilate synthase / indole-3-glycerol phosphate synthase / phosphoribosylanthranilate isomerase: PUNSTDRAFT_105798.
5) Indoleglycerol phosphate <=> L-Tryptophan. L-Serine + Indoleglycerol phosphate <=> L-Tryptophan + D-Glyceraldehyde 3-phosphate + H2O (R02722, EC 4.2.1.20). Catalysed by tryptophan synthase: PUNSTDRAFT_53573.

## Glyoxylate cycle (module M00012, complete in this genome)
1) Acetyl-CoA + Oxaloacetate <=> Citrate. Citrate + CoA <=> Acetyl-CoA + H2O + Oxaloacetate (R00351, EC 2.3.3.1). Catalysed by citrate synthase: PUNSTDRAFT_127177, PUNSTDRAFT_143212, PUNSTDRAFT_55276.
2) Citrate <=> cis-Aconitate. Citrate <=> cis-Aconitate + H2O (R01325, EC 4.2.1.3). Catalysed by aconitate hydratase: PUNSTDRAFT_75110.
3) cis-Aconitate <=> Isocitrate. Isocitrate <=> cis-Aconitate + H2O (R01900, EC 4.2.1.3). Catalysed by aconitate hydratase: PUNSTDRAFT_75110.
4) Isocitrate <=> Glyoxylate. Isocitrate <=> Succinate + Glyoxylate (R00479, EC 4.1.3.1). Catalysed by isocitrate/methylisocitrate lyase: PUNSTDRAFT_56739, PUNSTDRAFT_82372.
5) Acetyl-CoA + Glyoxylate <=> (S)-Malate. (S)-Malate + CoA <=> Acetyl-CoA + H2O + Glyoxylate (R00472, EC 2.3.3.9). Catalysed by malate synthase: PUNSTDRAFT_50403.
6) (S)-Malate <=> Oxaloacetate. (S)-Malate + NAD+ <=> Oxaloacetate + NADH + H+ (R00342, EC 1.1.1.37). Catalysed by malate dehydrogenase: PUNSTDRAFT_146731, PUNSTDRAFT_54756.

## Threonine biosynthesis, aspartate => homoserine => threonine (module M00018, complete in this genome)
1) L-Aspartate <=> 4-Phospho-L-aspartate. ATP + L-Aspartate <=> ADP + 4-Phospho-L-aspartate (R00480, EC 2.7.2.4). Catalysed by aspartate kinase: PUNSTDRAFT_44533.
2) 4-Phospho-L-aspartate <=> L-Aspartate 4-semialdehyde. L-Aspartate 4-semialdehyde + Orthophosphate + NADP+ <=> 4-Phospho-L-aspartate + NADPH + H+ (R02291, EC 1.2.1.11). Catalysed by aspartate-semialdehyde dehydrogenase: PUNSTDRAFT_51600.
3) L-Aspartate 4-semialdehyde <=> L-Homoserine. L-Homoserine + NAD+ <=> L-Aspartate 4-semialdehyde + NADH + H+ (R01773, EC 1.1.1.3). Catalysed by homoserine dehydrogenase: PUNSTDRAFT_52884. Alternatively: L-Homoserine + NADP+ <=> L-Aspartate 4-semialdehyde + NADPH + H+ (R01775, EC 1.1.1.3). Catalysed by homoserine dehydrogenase: PUNSTDRAFT_52884.
4) L-Homoserine <=> O-Phospho-L-homoserine. ATP + L-Homoserine <=> ADP + O-Phospho-L-homoserine (R01771, EC 2.7.1.39). Catalysed by homoserine kinase: PUNSTDRAFT_48410.
5) O-Phospho-L-homoserine <=> L-Threonine. O-Phospho-L-homoserine + H2O <=> L-Threonine + Orthophosphate (R01466, EC 4.2.3.1). Catalysed by threonine synthase: PUNSTDRAFT_80879.

## Leucine biosynthesis, 2-oxoisovalerate => 2-oxoisocaproate (module M00432, complete in this genome)
1) 3-Methyl-2-oxobutanoic acid + Acetyl-CoA <=> alpha-Isopropylmalate. alpha-Isopropylmalate + CoA <=> Acetyl-CoA + 3-Methyl-2-oxobutanoic acid + H2O (R01213, EC 2.3.3.13). Catalysed by 2-isopropylmalate synthase: PUNSTDRAFT_89074.
2) alpha-Isopropylmalate <=> (2R,3S)-3-Isopropylmalate. alpha-Isopropylmalate <=> 2-Isopropylmaleate + H2O (R03968, EC 4.2.1.33). Catalysed by 3-isopropylmalate dehydratase: PUNSTDRAFT_142715. Then: (2R,3S)-3-Isopropylmalate <=> 2-Isopropylmaleate + H2O (R04001, EC 4.2.1.33). Catalysed by 3-isopropylmalate dehydratase: PUNSTDRAFT_142715.
3) (2R,3S)-3-Isopropylmalate => 4-Methyl-2-oxopentanoate. (2R,3S)-3-Isopropylmalate + NAD+ <=> (2S)-2-Isopropyl-3-oxosuccinate + NADH + H+ (R04426, EC 1.1.1.85). Catalysed by 3-isopropylmalate dehydrogenase: PUNSTDRAFT_132619. Then: 4-Methyl-2-oxopentanoate + CO2 <=> (2S)-2-Isopropyl-3-oxosuccinate (R01652). Non-enzymatic.

## C10-C20 isoprenoid biosynthesis, non-plant eukaryotes (module M00367, complete in this genome)
1) Dimethylallyl diphosphate + Isopentenyl diphosphate <=> Geranyl diphosphate. Dimethylallyl diphosphate + Isopentenyl diphosphate <=> Diphosphate + Geranyl diphosphate (R01658, EC 2.5.1.1). Catalysed by farnesyl diphosphate synthase: PUNSTDRAFT_93158; geranylgeranyl diphosphate synthase, type III: PUNSTDRAFT_127324, PUNSTDRAFT_52058.
2) Geranyl diphosphate + Isopentenyl diphosphate <=> trans,trans-Farnesyl diphosphate. Geranyl diphosphate + Isopentenyl diphosphate <=> Diphosphate + trans,trans-Farnesyl diphosphate (R02003, EC 2.5.1.10). Catalysed by farnesyl diphosphate synthase: PUNSTDRAFT_93158; geranylgeranyl diphosphate synthase, type III: PUNSTDRAFT_127324, PUNSTDRAFT_52058.
3) trans,trans-Farnesyl diphosphate + Isopentenyl diphosphate <=> Geranylgeranyl diphosphate. trans,trans-Farnesyl diphosphate + Isopentenyl diphosphate <=> Diphosphate + Geranylgeranyl diphosphate (R02061, EC 2.5.1.29). Catalysed by geranylgeranyl diphosphate synthase, type III: PUNSTDRAFT_127324, PUNSTDRAFT_52058.

## Ergocalciferol biosynthesis, FPP => ergosterol/ergocalciferol (module M00102, partly present)
1) trans,trans-Farnesyl diphosphate <=> Presqualene diphosphate. 2 trans,trans-Farnesyl diphosphate <=> Diphosphate + Presqualene diphosphate (R00702, EC 2.5.1.21). Catalysed by farnesyl-diphosphate farnesyltransferase: PUNSTDRAFT_141374.
2) Presqualene diphosphate <=> Squalene. Presqualene diphosphate + NADPH + H+ <=> Diphosphate + Squalene + NADP+ (R02872, EC 2.5.1.21). Catalysed by farnesyl-diphosphate farnesyltransferase: PUNSTDRAFT_141374.
3) Squalene <=> (S)-2,3-Epoxysqualene. Squalene + Oxygen + [Reduced NADPH---hemoprotein reductase] <=> (S)-2,3-Epoxysqualene + [Oxidized NADPH---hemoprotein reductase] + H2O (R02874, EC 1.14.14.17). Catalysed by squalene monooxygenase: PUNSTDRAFT_145584.
4) (S)-2,3-Epoxysqualene <=> Lanosterol (R03199, EC 5.4.99.7). Catalysed by lanosterol synthase: PUNSTDRAFT_106358.
5) Lanosterol <=> 4,4-Dimethyl-5alpha-cholesta-8,14,24-trien-3beta-ol. Lanosterol + 3 [Reduced NADPH---hemoprotein reductase] + 3 Oxygen <=> 4,4-Dimethyl-5alpha-cholesta-8,14,24-trien-3beta-ol + Formate + 3 [Oxidized NADPH---hemoprotein reductase] + 4 H2O (R05640, EC 1.14.14.154). Catalysed by sterol 14alpha-demethylase: PUNSTDRAFT_77711.
6) 4,4-Dimethyl-5alpha-cholesta-8,14,24-trien-3beta-ol <=> 14-Demethyllanosterol. Reaction R05639. No gene is listed for this step.
7) 14-Demethyllanosterol <=> 4alpha-Methylzymosterol-4-carboxylate. 14-Demethyllanosterol + 6 Ferrocytochrome b5 + 3 Oxygen + 6 H+ <=> 4alpha-Methylzymosterol-4-carboxylate + 6 Ferricytochrome b5 + 4 H2O (R07509, EC 1.14.18.9). Catalysed by methylsterol monooxygenase: PUNSTDRAFT_76406.
8) 4alpha-Methylzymosterol-4-carboxylate <=> 3-Keto-4-methylzymosterol. 4alpha-Methylzymosterol-4-carboxylate + NADP+ <=> 3-Keto-4-methylzymosterol + NADPH + H+ + CO2 (R07494, EC 1.1.1.170). Catalysed by sterol-4alpha-carboxylate 3-dehydrogenase (decarboxylating): PUNSTDRAFT_143387, PUNSTDRAFT_82149.
9) 3-Keto-4-methylzymosterol <=> 4alpha-Methylzymosterol. Reaction R07495. No gene is listed for this step.
10) 4alpha-Methylzymosterol <=> 4alpha-Carboxy-5alpha-cholesta-8,24-dien-3beta-ol. 4alpha-Methylzymosterol + 6 Ferrocytochrome b5 + 3 Oxygen + 6 H+ <=> 4alpha-Carboxy-5alpha-cholesta-8,24-dien-3beta-ol + 6 Ferricytochrome b5 + 4 H2O (R12403, EC 1.14.18.9). Catalysed by methylsterol monooxygenase: PUNSTDRAFT_76406.
11) 4alpha-Carboxy-5alpha-cholesta-8,24-dien-3beta-ol <=> Zymosterone. 4alpha-Carboxy-5alpha-cholesta-8,24-dien-3beta-ol + NADP+ <=> Zymosterone + NADPH + H+ + CO2 (R12404, EC 1.1.1.170). Catalysed by sterol-4alpha-carboxylate 3-dehydrogenase (decarboxylating): PUNSTDRAFT_143387, PUNSTDRAFT_82149.
12) Zymosterone <=> Zymosterol. Reaction R12405. No gene is listed for this step.
13) Zymosterol <=> Fecosterol. S-Adenosyl-L-methionine + Zymosterol <=> S-Adenosyl-L-homocysteine + Fecosterol (R04427, EC 2.1.1.41). Catalysed by sterol 24-C-methyltransferase: PUNSTDRAFT_126433.
14) Fecosterol <=> Episterol (R07497). Catalysed by C-8 sterol isomerase: PUNSTDRAFT_52890.
15) Episterol <=> 5-Dehydroepisterol. Episterol + 2 Ferrocytochrome b5 + Oxygen + 2 H+ <=> 5-Dehydroepisterol + 2 Ferricytochrome b5 + 2 H2O (R07491, EC 1.14.19.20). Catalysed by Delta7-sterol 5-desaturase: PUNSTDRAFT_125877.
16) 5-Dehydroepisterol <=> Ergosta-5,7,22,24(28)-tetraen-3beta-ol. 5-Dehydroepisterol + NADPH + H+ + Oxygen <=> Ergosta-5,7,22,24(28)-tetraen-3beta-ol + NADP+ + 2 H2O (R07506, EC 1.14.19.41). Catalysed by sterol 22-desaturase: PUNSTDRAFT_59236.
17) Ergosta-5,7,22,24(28)-tetraen-3beta-ol <=> Ergosterol. Ergosterol + NADP+ <=> Ergosta-5,7,22,24(28)-tetraen-3beta-ol + NADPH + H+ (R05641, EC 1.3.1.71). Catalysed by Delta24(24(1))-sterol reductase: PUNSTDRAFT_136760.
18) Ergosterol => Vitamin D2. Ergosterol + hn <=> Vitamin D2 (R03677). Non-enzymatic.

## Histidine biosynthesis, PRPP => histidine (module M00026, partly present)
1) 5-Phospho-alpha-D-ribose 1-diphosphate <=> 1-(5-Phospho-D-ribosyl)-ATP. 1-(5-Phospho-D-ribosyl)-ATP + Diphosphate <=> ATP + 5-Phospho-alpha-D-ribose 1-diphosphate (R01071, EC 2.4.2.17). Catalysed by ATP phosphoribosyltransferase: PUNSTDRAFT_81426.
2) 1-(5-Phospho-D-ribosyl)-ATP <=> Phosphoribosyl-AMP. 1-(5-Phospho-D-ribosyl)-ATP + H2O <=> Phosphoribosyl-AMP + Diphosphate (R04035, EC 3.6.1.31). Catalysed by phosphoribosyl-ATP pyrophosphohydrolase / phosphoribosyl-AMP cyclohydrolase / histidinol dehydrogenase: PUNSTDRAFT_119424.
3) Phosphoribosyl-AMP <=> 5-(5-Phospho-D-ribosylaminoformimino)-1-(5-phosphoribosyl)-imidazole-4-carboxamide. Phosphoribosyl-AMP + H2O <=> 5-(5-Phospho-D-ribosylaminoformimino)-1-(5-phosphoribosyl)-imidazole-4-carboxamide (R04037, EC 3.5.4.19). Catalysed by phosphoribosyl-ATP pyrophosphohydrolase / phosphoribosyl-AMP cyclohydrolase / histidinol dehydrogenase: PUNSTDRAFT_119424.
4) 5-(5-Phospho-D-ribosylaminoformimino)-1-(5-phosphoribosyl)-imidazole-4-carboxamide <=> N-(5'-Phospho-D-1'-ribulosylformimino)-5-amino-1-(5''-phospho-D-ribosyl)-4-imidazolecarboxamide (R04640, EC 5.3.1.16). Catalysed by phosphoribosylformimino-5-aminoimidazole carboxamide ribotide isomerase: PUNSTDRAFT_112549.
5) N-(5'-Phospho-D-1'-ribulosylformimino)-5-amino-1-(5''-phospho-D-ribosyl)-4-imidazolecarboxamide <=> D-erythro-1-(Imidazol-4-yl)glycerol 3-phosphate. N-(5'-Phospho-D-1'-ribulosylformimino)-5-amino-1-(5''-phospho-D-ribosyl)-4-imidazolecarboxamide + L-Glutamine <=> D-erythro-1-(Imidazol-4-yl)glycerol 3-phosphate + 1-(5'-Phosphoribosyl)-5-amino-4-imidazolecarboxamide + L-Glutamate (R04558, EC 4.3.2.10). Catalysed by imidazole glycerol-phosphate synthase: PUNSTDRAFT_80273.
6) D-erythro-1-(Imidazol-4-yl)glycerol 3-phosphate <=> 3-(Imidazol-4-yl)-2-oxopropyl phosphate. Reaction R03457. No gene is listed for this step.
7) 3-(Imidazol-4-yl)-2-oxopropyl phosphate <=> L-Histidinol phosphate. L-Histidinol phosphate + 2-Oxoglutarate <=> 3-(Imidazol-4-yl)-2-oxopropyl phosphate + L-Glutamate (R03243, EC 2.6.1.9). Catalysed by histidinol-phosphate aminotransferase: PUNSTDRAFT_102462.
8) L-Histidinol phosphate <=> L-Histidinol. L-Histidinol phosphate + H2O <=> L-Histidinol + Orthophosphate (R03013, EC 3.1.3.15). Catalysed by histidinol-phosphatase (PHP family): PUNSTDRAFT_116581.
9) L-Histidinol <=> L-Histidinal. L-Histidinol + NAD+ <=> L-Histidinal + NADH + H+ (R03012, EC 1.1.1.23). Catalysed by phosphoribosyl-ATP pyrophosphohydrolase / phosphoribosyl-AMP cyclohydrolase / histidinol dehydrogenase: PUNSTDRAFT_119424.
10) L-Histidinal <=> L-Histidine. L-Histidinal + H2O + NAD+ <=> L-Histidine + NADH + H+ (R01163, EC 1.1.1.23). Catalysed by phosphoribosyl-ATP pyrophosphohydrolase / phosphoribosyl-AMP cyclohydrolase / histidinol dehydrogenase: PUNSTDRAFT_119424.

## Photorespiration (module M00532, partly present)
1) D-Ribulose 1,5-bisphosphate <=> 2-Phosphoglycolate + 3-Phospho-D-glycerate. Reaction R03140. No gene is listed for this step.
2) 2-Phosphoglycolate <=> Glycolate. Reaction R01334. No gene is listed for this step.
3) Glycolate + Oxygen <=> Glyoxylate + Hydrogen peroxide. Reaction R00475. No gene is listed for this step.
4) Hydrogen peroxide <=> Oxygen. 2 Hydrogen peroxide <=> Oxygen + 2 H2O (R00009, EC 1.11.1.6). Catalysed by catalase: PUNSTDRAFT_56843, PUNSTDRAFT_61758.
5) From the product of step 3: Glyoxylate + L-Glutamate <=> 2-Oxoglutarate + Glycine. Glycine + 2-Oxoglutarate <=> Glyoxylate + L-Glutamate (R00372, EC 2.6.1.44). Catalysed by alanine-glyoxylate transaminase / serine-glyoxylate transaminase / serine-pyruvate transaminase: PUNSTDRAFT_54445.
* Alternative to step 5: Glyoxylate => Glycine. L-Alanine + Glyoxylate <=> Pyruvate + Glycine (R00369, EC 2.6.1.44). Catalysed by alanine-glyoxylate transaminase / serine-glyoxylate transaminase / serine-pyruvate transaminase: PUNSTDRAFT_54445.
6) Glycine <=> L-Serine. 5,10-Methylenetetrahydrofolate + Glycine + H2O <=> Tetrahydrofolate + L-Serine (R00945, EC 2.1.2.1). Catalysed by glycine hydroxymethyltransferase: PUNSTDRAFT_52360.
7) L-Serine + Glyoxylate <=> Hydroxypyruvate + Glycine (R00588, EC 2.6.1.45). Catalysed by alanine-glyoxylate transaminase / serine-glyoxylate transaminase / serine-pyruvate transaminase: PUNSTDRAFT_54445.
8) Hydroxypyruvate <=> D-Glycerate. D-Glycerate + NAD+ <=> Hydroxypyruvate + NADH + H+ (R01388, EC 1.1.1.26, 1.1.1.81). Catalysed by glyoxylate reductase: PUNSTDRAFT_115244; glyoxylate/hydroxypyruvate reductase: PUNSTDRAFT_102598. Alternatively: D-Glycerate + NADP+ <=> Hydroxypyruvate + NADPH + H+ (R01392, EC 1.1.1.79, 1.1.1.81). Catalysed by glyoxylate/hydroxypyruvate reductase: PUNSTDRAFT_102598.
9) D-Glycerate <=> 3-Phospho-D-glycerate. ATP + D-Glycerate <=> ADP + 3-Phospho-D-glycerate (R01514, EC 2.7.1.31). Catalysed by D-glycerate 3-kinase: PUNSTDRAFT_105817.
10) From the product of step 7: Glycine <=> Ammonia. Glycine + Tetrahydrofolate + NAD+ <=> 5,10-Methylenetetrahydrofolate + Ammonia + CO2 + NADH + H+ (R01221, EC 1.4.1.27). Catalysed by glycine cleavage system P protein (glycine dehydrogenase): PUNSTDRAFT_57767; dihydrolipoyl dehydrogenase: PUNSTDRAFT_146982; glycine cleavage system T protein (aminomethyltransferase): PUNSTDRAFT_127644; glycine cleavage system H protein: PUNSTDRAFT_79401.

## C5 isoprenoid biosynthesis, mevalonate pathway (module M00095, partly present)
1) Acetyl-CoA <=> Acetoacetyl-CoA. 2 Acetyl-CoA <=> CoA + Acetoacetyl-CoA (R00238, EC 2.3.1.16, 2.3.1.9). Catalysed by acetyl-CoA C-acetyltransferase: PUNSTDRAFT_119608, PUNSTDRAFT_133900; acetyl-CoA acyltransferase 1: PUNSTDRAFT_101172, PUNSTDRAFT_117406, PUNSTDRAFT_117650.
2) Acetoacetyl-CoA + Acetyl-CoA <=> (S)-3-Hydroxy-3-methylglutaryl-CoA. (S)-3-Hydroxy-3-methylglutaryl-CoA + CoA <=> Acetyl-CoA + H2O + Acetoacetyl-CoA (R01978, EC 2.3.3.10). Catalysed by hydroxymethylglutaryl-CoA synthase: PUNSTDRAFT_51499, PUNSTDRAFT_55949.
3) (S)-3-Hydroxy-3-methylglutaryl-CoA <=> (R)-Mevalonate. (R)-Mevalonate + CoA + 2 NADP+ <=> (S)-3-Hydroxy-3-methylglutaryl-CoA + 2 NADPH + 2 H+ (R02082, EC 1.1.1.34). Catalysed by hydroxymethylglutaryl-CoA reductase (NADPH): PUNSTDRAFT_86951.
4) (R)-Mevalonate <=> (R)-5-Phosphomevalonate. Reaction R02245. No gene is listed for this step.
5) (R)-5-Phosphomevalonate <=> (R)-5-Diphosphomevalonate. ATP + (R)-5-Phosphomevalonate <=> ADP + (R)-5-Diphosphomevalonate (R03245, EC 2.7.4.2). Catalysed by phosphomevalonate kinase: PUNSTDRAFT_63219.
6) (R)-5-Diphosphomevalonate <=> Isopentenyl diphosphate. ATP + (R)-5-Diphosphomevalonate <=> ADP + Orthophosphate + Isopentenyl diphosphate + CO2 (R01121, EC 4.1.1.33). Catalysed by diphosphomevalonate decarboxylase: PUNSTDRAFT_83965.
7) Isopentenyl diphosphate <=> Dimethylallyl diphosphate (R01123, EC 5.3.3.2). Catalysed by isopentenyl-diphosphate Delta-isomerase: PUNSTDRAFT_56472.

## Siroheme biosynthesis, glutamyl-tRNA => siroheme (module M00846, partly present)
1) L-Glutamyl-tRNA(Glu) <=> (S)-4-Amino-5-oxopentanoate. Reaction R04109. No gene is listed for this step.
2) (S)-4-Amino-5-oxopentanoate <=> 5-Aminolevulinate. Reaction R02272. No gene is listed for this step.
3) 5-Aminolevulinate <=> Porphobilinogen. Reaction R00036 (PUNSTDRAFT_50323), as in step 2 of module M00868.
4) Porphobilinogen <=> Hydroxymethylbilane. Reaction R00084 (PUNSTDRAFT_94123), as in step 3 of module M00868.
5) Hydroxymethylbilane <=> Uroporphyrinogen III. Reaction R03165 (PUNSTDRAFT_115725), as in step 4 of module M00868.
6) Uroporphyrinogen III <=> Precorrin 2. 2 S-Adenosyl-L-methionine + Uroporphyrinogen III <=> 2 S-Adenosyl-L-homocysteine + Precorrin 2 (R03194, EC 2.1.1.107). Catalysed by uroporphyrin-III C-methyltransferase: PUNSTDRAFT_80582.
7) Precorrin 2 <=> Sirohydrochlorin. Precorrin 2 + NAD+ <=> Sirohydrochlorin + NADH + H+ (R03947, EC 1.3.1.76). Catalysed by precorrin-2 dehydrogenase / sirohydrochlorin ferrochelatase: PUNSTDRAFT_88347.
8) Sirohydrochlorin <=> Siroheme. Siroheme + 2 H+ <=> Fe2+ + Sirohydrochlorin (R02864, EC 4.99.1.4). Catalysed by precorrin-2 dehydrogenase / sirohydrochlorin ferrochelatase: PUNSTDRAFT_88347.

## Pantothenate biosynthesis, valine/L-aspartate => pantothenate (module M00119, partly present)
1) L-Valine <=> 3-Methyl-2-oxobutanoic acid. Reaction R01214 (PUNSTDRAFT_48252), as in step 5 of module M00019.
2) 3-Methyl-2-oxobutanoic acid <=> 2-Dehydropantoate. 5,10-Methylenetetrahydrofolate + 3-Methyl-2-oxobutanoic acid + H2O <=> Tetrahydrofolate + 2-Dehydropantoate (R01226, EC 2.1.2.11). Catalysed by 3-methyl-2-oxobutanoate hydroxymethyltransferase: PUNSTDRAFT_54021.
3) 2-Dehydropantoate <=> (R)-Pantoate. (R)-Pantoate + NADP+ <=> 2-Dehydropantoate + NADPH + H+ (R02472, EC 1.1.1.169). Catalysed by 2-dehydropantoate 2-reductase: PUNSTDRAFT_100038, PUNSTDRAFT_140372, PUNSTDRAFT_68169.
4) New starting compound: L-Aspartate <=> beta-Alanine. L-Aspartate <=> beta-Alanine + CO2 (R00489, EC 4.1.1.15). Catalysed by glutamate decarboxylase: PUNSTDRAFT_95460.
5) (R)-Pantoate + beta-Alanine <=> Pantothenate. ATP + (R)-Pantoate + beta-Alanine <=> AMP + Diphosphate + Pantothenate (R02473, EC 6.3.2.1). Catalysed by pantoate--beta-alanine ligase: PUNSTDRAFT_55920.

## Ornithine-ammonia cycle (module M00978, partly present)
1) Ammonia <=> L-Glutamine. ATP + L-Glutamate + Ammonia <=> ADP + Orthophosphate + L-Glutamine (R00253, EC 6.3.1.2). Catalysed by glutamine synthetase: PUNSTDRAFT_119432, PUNSTDRAFT_135845.
2) L-Glutamine <=> Carbamoyl phosphate. 2 ATP + L-Glutamine + HCO3- + H2O <=> 2 ADP + Orthophosphate + L-Glutamate + Carbamoyl phosphate (R00575, EC 6.3.5.5). Catalysed by carbamoyl-phosphate synthase large subunit: PUNSTDRAFT_105826; carbamoyl-phosphate synthase small subunit: PUNSTDRAFT_141685; carbamoyl-phosphate synthase / aspartate carbamoyltransferase: PUNSTDRAFT_90646.
3) Carbamoyl phosphate <=> L-Citrulline. Carbamoyl phosphate + L-Ornithine <=> Orthophosphate + L-Citrulline (R01398, EC 2.1.3.3). Catalysed by ornithine carbamoyltransferase: PUNSTDRAFT_55502.
4) L-Citrulline <=> N-(L-Arginino)succinate. ATP + L-Citrulline + L-Aspartate <=> AMP + Diphosphate + N-(L-Arginino)succinate (R01954, EC 6.3.4.5). Catalysed by argininosuccinate synthase: PUNSTDRAFT_51725.
5) N-(L-Arginino)succinate <=> L-Arginine. N-(L-Arginino)succinate <=> Fumarate + L-Arginine (R01086, EC 4.3.2.1). Catalysed by argininosuccinate lyase: PUNSTDRAFT_105239.
6) L-Arginine <=> CO2 + Ammonia. Reaction R13308. No gene is listed for this step.

## Phenylalanine biosynthesis, chorismate => phenylpyruvate => phenylalanine (module M00024, partly present)
1) Chorismate <=> Prephenate (R01715, EC 5.4.99.5). Catalysed by chorismate mutase: PUNSTDRAFT_111322.
2) Prephenate <=> Phenylpyruvate. Reaction R01373. No gene is listed for this step.
3) Phenylpyruvate <=> L-Phenylalanine. L-Phenylalanine + 2-Oxoglutarate <=> Phenylpyruvate + L-Glutamate (R00694, EC 2.6.1.1, 2.6.1.5, 2.6.1.57, 2.6.1.9). Catalysed by tyrosine aminotransferase: PUNSTDRAFT_53871; histidinol-phosphate aminotransferase: PUNSTDRAFT_102462; aromatic amino acid aminotransferase I / 2-aminoadipate transaminase: PUNSTDRAFT_104522, PUNSTDRAFT_125467; aspartate aminotransferase, cytoplasmic: PUNSTDRAFT_89826; aspartate aminotransferase, mitochondrial: PUNSTDRAFT_109873.

## Further reactions
* Cycloartenol <=> 24-Methylidenecycloartanol. Cycloartenol + S-Adenosyl-L-methionine <=> 24-Methylidenecycloartanol + S-Adenosyl-L-homocysteine (R07481, EC 2.1.1.41). Catalysed by sterol 24-C-methyltransferase: PUNSTDRAFT_126433.
* Obtusifoliol <=> 4alpha-Methyl-5alpha-ergosta-8,14,24(28)-trien-3beta-ol. Obtusifoliol + 3 [Reduced NADPH---hemoprotein reductase] + 3 Oxygen <=> 4alpha-Methyl-5alpha-ergosta-8,14,24(28)-trien-3beta-ol + Formate + 3 [Oxidized NADPH---hemoprotein reductase] + 4 H2O (R05731, EC 1.14.14.154). Catalysed by sterol 14alpha-demethylase: PUNSTDRAFT_77711.
* Delta7-Avenasterol <=> 5-Dehydroavenasterol. Delta7-Avenasterol + 2 Ferrocytochrome b5 + Oxygen + 2 H+ <=> 5-Dehydroavenasterol + 2 Ferricytochrome b5 + 2 H2O (R07486, EC 1.14.19.20). Catalysed by Delta7-sterol 5-desaturase: PUNSTDRAFT_125877.
* OPC8-CoA <=> trans-2-Enoyl-OPC8-CoA. OPC8-CoA + FAD <=> trans-2-Enoyl-OPC8-CoA + FADH2 (R07888, EC 1.3.3.6). Catalysed by acyl-CoA oxidase: PUNSTDRAFT_127660, PUNSTDRAFT_131278, PUNSTDRAFT_64010.
* 3-Oxo-OPC8-CoA <=> OPC6-CoA. OPC6-CoA + Acetyl-CoA <=> CoA + 3-Oxo-OPC8-CoA (R07891, EC 2.3.1.16). Catalysed by acetyl-CoA acyltransferase 1: PUNSTDRAFT_101172, PUNSTDRAFT_117406, PUNSTDRAFT_117650.
* OPC6-CoA <=> trans-2-Enoyl-OPC6-CoA. OPC6-CoA + FAD <=> trans-2-Enoyl-OPC6-CoA + FADH2 (R07892, EC 1.3.3.6). Catalysed by acyl-CoA oxidase: PUNSTDRAFT_127660, PUNSTDRAFT_131278, PUNSTDRAFT_64010.
